Ether lipid metabolism in Francisella tularensis subsp. novicida PA10-7858
Subsystem of 1386968.3 (emmamglass/Bacterial_Pathogens_GENRE_Database), a genome-scale metabolic model of Francisella tularensis subsp. novicida PA10-7858. It holds 3 reactions and 4 genes.
The model file names no subsystems; reactions are grouped by the subsystem or pathway that their identifiers have in BiGG, VMH, KEGG or MetaCyc, so a group may be only a fragment of its pathway.
Gene identifiers with a prefix, such as fto:X557_00850, appear to be sequence matches in KEGG and can belong to other species.

1. Plasmenylethanolamine ethanolamine phosphohydrolase (rxn31520_c), EC 3.1.4.3
   Plasmenylethanolamine + H2O <=> 1-Alkenyl-2-acylglycerol + H+ + Phosphoethanolamine  (cytosol)
   Genes: fto:X557_00850

2. R07385 (rxn33140_c), EC 3.1.4.4
   H2O + Plasmenylethanolamine <=> Aminoethanol + 2-Acyl-1-(1-alkenyl)-sn-glycero-3-phosphate + H+  (cytosol)
   Genes: xtn:FD63_09840 or mmai:sS8_2624

3. 1-Alkyl-2-acyl-sn-glycero-3-phosphate phosphohydrolase (rxn06610_c), EC 3.1.3.4
   2-Acyl-1-alkyl-sn-glycero-3-phosphate + H2O <=> 1-Alkyl-2-acylglycerol + Phosphate  (cytosol)
   Genes: ftl:FTL_1728